# Pentose and glucuronate interconversions - Bifidobacterium breve JCM 7019
KEGG pathway bbrc00040
Organism: Bifidobacterium breve JCM 7019 (Prokaryotes > Bacteria > Actinomycetota > Bifidobacterium)
Projected from a reference pathway through KEGG orthologs, so not all of it need apply to this organism.
Class: Metabolism > Carbohydrate metabolism

[Reactions]
  Xylitol <=> D-Xylulose. Xylitol + NAD+ <=> D-Xylulose + NADH + H+ (R01896, EC 1.1.1.9). Catalysed by D-xylulose reductase: B7019_1816.
  D-Xylulose <=> D-Xylulose 5-phosphate. ATP + D-Xylulose <=> ADP + D-Xylulose 5-phosphate (R01639, EC 2.7.1.17). Catalysed by xylulokinase: B7019_1965.
  D-Glucose 1-phosphate => UDP-glucose. UTP + D-Glucose 1-phosphate <=> Diphosphate + UDP-glucose (R00289, EC 2.7.7.9). Catalysed by UTP--glucose-1-phosphate uridylyltransferase: B7019_1101.
  2-Dehydro-3-deoxy-D-xylonate <=> Pyruvate. 2-Dehydro-3-deoxy-D-xylonate <=> Pyruvate + Glycolaldehyde (R01782, EC 4.1.2.28). Catalysed by 2-dehydro-3-deoxy-D-pentonate aldolase: B7019_1471, B7019_1906.
  D-Ribulose 5-phosphate <=> D-Xylulose 5-phosphate (R01529, EC 5.1.3.1). Catalysed by ribulose-phosphate 3-epimerase: B7019_1117.
